C5-Branched dibasic acid metabolism in Brevibacterium ravenspurgense
Subsystem of 479117.4 (emmamglass/ProbioticsAndWomensHealth), a genome-scale metabolic model of Brevibacterium ravenspurgense. It holds 4 reactions and 5 genes.
The model file names no subsystems; reactions are grouped by the subsystem or pathway that their identifiers have in BiGG, VMH, KEGG or MetaCyc, so a group may be only a fragment of its pathway.
Gene identifiers with a prefix, such as bri:FDF13_00120, appear to be sequence matches in KEGG and can belong to other species.

reaction | equation | compartment | EC | gene rule | PMID
rxn30152_c: Itaconate--CoA ligase (ADP-forming) | Itaconate + ATP + CoA <=> Itaconyl-CoA + ADP + Phosphate | cytosol | 6.2.1.5 | bri:FDF13_00120 or blut:EW640_00105 | -
rxn01734_c: Succinyl-CoA:citramalate CoA-transferase | Succinyl-CoA + Itaconate <=> Succinate + Itaconyl-CoA | cytosol | 2.8.3.20, 2.8.3.7 | nbg:DV706_20330 or psee:FRP1_19745 | -
rxn02258_c: Succinyl-CoA:citramalate CoA-transferase | S-Citramalate + Succinyl-CoA <=> L-Citramalyl-CoA + Succinate | cytosol | 2.8.3.7 | nbg:DV706_20330 or psee:FRP1_19745 | -
rxn01805_c: (3S)-Citramalyl-Coa Hydro-Lyase (Itaconyl-Coa-Forming) | L-Citramalyl-CoA <=> H2O + Itaconyl-CoA | cytosol | 4.2.1.56 | moy:CVS54_01932 | -

Genes: bri:FDF13_00120, blut:EW640_00105, nbg:DV706_20330, psee:FRP1_19745, moy:CVS54_01932